3-methylbutanol biosynthesis (engineered) in an organism or community that the file does not name
Subsystem of TRUNC_070 (petemeng/metagenomics-best-practices), a genome-scale metabolic model of an organism or community that the file does not name. It holds 28 reactions and 6 genes.

1. Ethanol:NAD+ oxidoreductase, EC 1.1.1.1
   NAD + Ethanol ⇌ H+ + NADH + Acetaldehyde  (cytosol)
   Genes: TRUNC_070__k141_11329_27 or TRUNC_070__k141_2431_24

2. (2R,3S)-3-methylmalate:NAD+ oxidoreductase, EC 1.1.1.85
   NAD + D-erythro-3-Methylmalate → CO2 + NADH + 2-Oxobutyrate  (cytosol)
   Genes: TRUNC_070__k141_21507_22

3. Glycerol:NAD+ oxidoreductase, EC 1.1.1.1
   NAD + Glycerol ⇌ H+ + NADH + D-Glyceraldehyde  (cytosol)
   Genes: TRUNC_070__k141_11329_27 or TRUNC_070__k141_2431_24

4. acetyl-CoA:3-methyl-2-oxobutanoate C-acetyltransferase (thioester-hydrolysing, carboxymethyl-forming), EC 2.3.3.13
   H2O + Acetyl-CoA + 3-Methyl-2-oxobutanoate → H+ + CoA + 2-Isopropylmalate  (cytosol)
   Genes: TRUNC_070__k141_10972_25

5. 2-Isopropylmalate hydro-lyase, EC 4.2.1.33
   2-Isopropylmalate ⇌ H2O + 2-Isopropylmaleate  (cytosol)
   Genes: TRUNC_070__k141_21507_23 and TRUNC_070__k141_21507_25

6. 3-Isopropylmalate hydro-lyase, EC 4.2.1.33
   3-Isopropylmalate ⇌ H2O + 2-Isopropylmaleate  (cytosol)
   Genes: TRUNC_070__k141_21507_23 and TRUNC_070__k141_21507_25

7. 3-isopropylmalate dehydratase, EC 4.2.1.33
   2-Isopropylmalate ⇌ 3-Isopropylmalate  (cytosol)
   Genes: TRUNC_070__k141_21507_23 and TRUNC_070__k141_21507_25

8. 3-Isopropylmalate:NAD+ oxidoreductase, EC 1.1.1.85
   NAD + 3-Isopropylmalate ⇌ H+ + NADH + 2-isopropyl-3-oxosuccinate  (cytosol)
   Genes: TRUNC_070__k141_21507_22

9. 2-Oxo-4-methyl-3-carboxypentanoate decarboxylation, EC 1.1.1.85
   H+ + 2-isopropyl-3-oxosuccinate → CO2 + 4MOP  (cytosol)

10. 4-Methyl-2-oxopentanoate decarboxylase, EC 4.1.1.72
   H+ + 4MOP → CO2 + 3-Methylbutanal  (cytosol)

11. 3-Methylbutanol:NAD(P) oxidoreductase, EC 1.1.1.1
   NAD + Isoamyl alcohol ⇌ H+ + NADH + 3-Methylbutanal  (cytosol)
   Genes: TRUNC_070__k141_11329_27 or TRUNC_070__k141_2431_24

12. 3-isopropylmalate dehydrogenase, EC 1.1.1.85
   NAD + 3-Isopropylmalate → CO2 + NADH + 4MOP  (cytosol)
   Genes: TRUNC_070__k141_21507_22

13. Retinol:NAD+ oxidoreductase, EC 1.1.1.1
   NAD + Retinol ⇌ H+ + NADH + Retinal  (cytosol)
   Genes: TRUNC_070__k141_11329_27 or TRUNC_070__k141_2431_24

14. (R)-Mevalonate:NAD+ oxidoreductase, EC 1.1.1.1
   NADH + Mevaldate → NAD + Mevalonic acid  (cytosol)
   Genes: TRUNC_070__k141_11329_27 or TRUNC_070__k141_2431_24

15. Propane-1,3-diol:NAD+ 1-oxidoreductase, EC 1.1.1.1
   H+ + NADH + Propanal ⇌ NAD + Optal  (cytosol)
   Genes: TRUNC_070__k141_11329_27 or TRUNC_070__k141_2431_24

16. Phenylethylalcohol:NAD+ oxidoreductase, EC 1.1.1.1
   NAD + 2-phenylethanol ⇌ H+ + NADH + alpha-Tolualdehyde  (cytosol)
   Genes: TRUNC_070__k141_11329_27 or TRUNC_070__k141_2431_24

17. (3S)-3-Methyl-2-oxopentanoate carboxy-lyase, EC 4.1.1.72
   H+ + 3MOP → CO2 + 2-Methylbutanal  (cytosol)

18. 4-Hydroxyphenylethanol:NAD+ oxidoreductase, EC 1.1.1.1
   NAD + Tyrosol ⇌ H+ + NADH + 4-Hydroxyphenylacetaldehyde  (cytosol)
   Genes: TRUNC_070__k141_11329_27 or TRUNC_070__k141_2431_24

19. rxn03282, EC 1.1.1.1
   NAD + 5beta-Cholestane-3alpha,7alpha,26-triol ⇌ H+ + NADH + 3alpha,7alpha-Dihydroxy-5beta-cholestan-26-al  (cytosol)
   Genes: TRUNC_070__k141_11329_27 or TRUNC_070__k141_2431_24

20. 3,4-Dihydroxyphenylethyleneglycol:NAD+ oxidoreductase, EC 1.1.1.1
   NAD + 3,4-Dihydroxyphenylethyleneglycol ⇌ H+ + NADH + 3,4-Dihydroxymandelaldehyde  (cytosol)
   Genes: TRUNC_070__k141_11329_27 or TRUNC_070__k141_2431_24

21. 1-hydroxymethylnaphthalene:NAD+ oxidoreductase, EC 1.1.1.1
   NAD + 1-Naphthalenemethanol ⇌ H+ + NADH + 1-Naphthaldehyde  (cytosol)
   Genes: TRUNC_070__k141_11329_27 or TRUNC_070__k141_2431_24

22. (2-naphthyl)methanol:NAD+ oxidoreductase, EC 1.1.1.1
   NAD + (2-Naphthyl)methanol ⇌ H+ + NADH + 2-Naphthaldehyde  (cytosol)
   Genes: TRUNC_070__k141_11329_27 or TRUNC_070__k141_2431_24

23. Trichloroethanol:NAD+ oxidoreductase, EC 1.1.1.1
   H+ + NADH + Chloral hydrate → H2O + NAD + Trichloroethanol  (cytosol)
   Genes: TRUNC_070__k141_11329_27 or TRUNC_070__k141_2431_24

24. alcophosphamide:NAD+ oxidoreductase, EC 1.1.1.1
   H+ + NADH + Aldophosphamide ⇌ NAD + Alcophosphamide  (cytosol)
   Genes: TRUNC_070__k141_11329_27 or TRUNC_070__k141_2431_24

25. 2-phenyl-1,3-propanediol monocarbamate:NAD+ oxidoreductase, EC 1.1.1.1
   NAD + 2-Phenyl-1,3-propanediol monocarbamate ⇌ H+ + NADH + 3-Carbamoyl-2-phenylpropionaldehyde  (cytosol)
   Genes: TRUNC_070__k141_11329_27 or TRUNC_070__k141_2431_24

26. 4-hydroxy-5-phenyltetrahydro-1,3-oxazin-2-one:NAD+ oxidoreductase, EC 1.1.1.1
   NAD + 4-Hydroxy-5-phenyltetrahydro-1,3-oxazin-2-one ⇌ H+ + NADH + 5-Phenyl-1,3-oxazinane-2,4-dione  (cytosol)
   Genes: TRUNC_070__k141_11329_27 or TRUNC_070__k141_2431_24

27. trans-3-Chloro-2-propene-1-ol:NAD+ oxidoreductase, EC 1.1.1.1
   NAD + trans-3-Chloro-2-propene-1-ol ⇌ H+ + NADH + 3-Chloroallyl aldehyde  (cytosol)
   Genes: TRUNC_070__k141_11329_27 or TRUNC_070__k141_2431_24

28. cis-3-Chloro-2-propene-1-ol:NAD+ oxidoreductase, EC 1.1.1.1
   NAD + cis-3-Chloro-2-propene-1-ol ⇌ H+ + NADH + cis-3-Chloroallyl aldehyde  (cytosol)
   Genes: TRUNC_070__k141_11329_27 or TRUNC_070__k141_2431_24

Genes: TRUNC_070__k141_11329_27, TRUNC_070__k141_2431_24, TRUNC_070__k141_21507_22, TRUNC_070__k141_10972_25, TRUNC_070__k141_21507_23, TRUNC_070__k141_21507_25